257309.4 (emmamglass/PATHGENN): Transport
Organism: Corynebacterium diphtheriae NCTC 13129
34 reactions.
The model file names no subsystems; reactions are grouped by the subsystem or pathway that their identifiers have in BiGG, VMH, KEGG or MetaCyc, so a group may be only a fragment of its pathway.

1. manganese transport in via permease (no H+) (rxn08947_c)
   Mn2+ [extracellular] -> Mn2+ [cytosol]

2. Trans-Rxnavi-26433.Ce.Brachyexp.2-Deoxyribose_2-Deoxyribose (rxn29369_c)
   Thyminose [extracellular] -> Thyminose [cytosol]

3. calcium (Ca+2) transport via diffusion (extracellular to periplasm) (rxn08186_c)
   Ca2+ [extracellular] -> Ca2+ [cytosol]

4. Nicotinamide Transport (rxn10867_c)
   Nicotinamide [extracellular] -> Nicotinamide [cytosol]

5. Pyridoxine active transporter (COG3601_c)
   Pyridoxol [extracellular] + H2O [cytosol] + ATP [cytosol] -> ADP [cytosol] + Phosphate [cytosol] + H+ [cytosol] + Pyridoxol [cytosol]

6. L-Valine Transport In Via Sodium Symport (rxn05242_c)
   L-Valine [extracellular] + Na+ [extracellular] -> Na+ [cytosol] + L-Valine [cytosol]

7. Trans-Rxnbwi-115362.Ce.Maizeexp.Lys_Lys (rxn10834_c)
   L-Lysine [extracellular] -> L-Lysine [cytosol]

8. Hypoxanthine transport via diffusion (extracellular to periplasm) (rxn08737_c)
   HYXN [extracellular] -> HYXN [cytosol]

9. uracil transport via diffusion (extracellular to periplasm) (rxn09366_c)
   Uracil [extracellular] -> Uracil [cytosol]

10. TRANS-RXN0-240.cp (rxn29122_c)
   BIOT [extracellular] -> BIOT [cytosol]

11. L-cysteine transport via diffusion (extracellular to periplasm) (rxn08284_c)
   L-Cysteine [extracellular] -> L-Cysteine [cytosol]

12. phosphate transport via diffusion (extracellular to periplasm) (rxn09121_c)
   Phosphate [extracellular] -> Phosphate [cytosol]

13. Riboflavin permease (rxn05224_c)
   Riboflavin [extracellular] -> Riboflavin [cytosol]

14. Trans-Rxnbwi-115362.Ce.Maizeexp.Val_Val (rxn05245_c)
   L-Valine [extracellular] -> L-Valine [cytosol]

15. Folate Transport (Plasma Membrane) (rxn29888_c)
   Folate [extracellular] -> Folate [cytosol]

16. magnesium transport in/out via permease (no H+) (rxn05616_c), EC 1.A.35.-.-
   Mg [extracellular] -> Mg [cytosol]

17. L-isoleucine transport via diffusion (extracellular to periplasm) (rxn08747_c)
   L-Isoleucine [extracellular] -> L-Isoleucine [cytosol]

18. L-histidine transport via diffusion (extracellular to periplasm) (rxn08721_c)
   L-Histidine [extracellular] -> L-Histidine [cytosol]

19. chloride (Cl-1) transport via diffusion (extracellular to periplasm) (rxn08234_c)
   Cl- [extracellular] -> Cl- [cytosol]

20. cobalt (Co+2) transport via diffusion (extracellular to periplasm) (rxn08241_c)
   Co2+ [extracellular] -> Co2+ [cytosol]

21. - (rxn32502_c)
   L-Glutamate [extracellular] + L-Proline [extracellular] -> L-Glutamate [cytosol] + L-Proline [cytosol]

22. tryptophan uptake (rxn05222_c)
   L-Tryptophan [extracellular] -> L-Tryptophan [cytosol]

23. Potassium uptake (rxn05206_c), EC 1.A.1.-.-
   K+ [extracellular] -> K+ [cytosol]

24. L-tyrosine transport via diffusion (extracellular to periplasm) (rxn09339_c)
   L-Tyrosine [extracellular] -> L-Tyrosine [cytosol]

25. L-methionine transport via diffusion (extracellular to periplasm) (rxn08920_c)
   L-Methionine [extracellular] -> L-Methionine [cytosol]

26. L-leucine transport via diffusion (extracellular to periplasm) (rxn08786_c)
   L-Leucine [extracellular] -> L-Leucine [cytosol]

27. sodium independent glutamine/arginine exchange (rxn27379_c)
   L-Arginine [extracellular] + L-Glutamine [extracellular] -> L-Arginine [cytosol] + L-Glutamine [cytosol]

28. Trans-Rxnbwi-115362.Ce.Maizeexp.Gly_Gly (rxn05218_c)
   Glycine [extracellular] -> Glycine [cytosol]

29. glucose transport via diffusion (extracellular to periplasm) (rxn08617_c)
   D-Glucose [extracellular] -> D-Glucose [cytosol]

30. L-serine via sodium symport (periplasm) (rxn09247_c)
   L-Serine [extracellular] + Na+ [extracellular] -> L-Serine [cytosol] + Na+ [cytosol]

31. Alanine-Sodium Symporter (rxn05215_c)
   L-Alanine [extracellular] + Na+ [extracellular] -> L-Alanine [cytosol] + Na+ [cytosol]

32. L-phenylalanine transport via diffusion (extracellular to periplasm) (rxn09118_c)
   L-Phenylalanine [extracellular] -> L-Phenylalanine [cytosol]

33. L-threonine transport via diffusion (extracellular to periplasm) (rxn09307_c)
   L-Threonine [extracellular] -> L-Threonine [cytosol]

34. Trans-Rxnbwi-115362.Ce.Maizeexp.Asn_Asn (rxn05220_c)
   L-Asparagine [extracellular] -> L-Asparagine [cytosol]